AGORA2 Leptotrichia goodfellowii DSM 19756: Vitamin B12 metabolism
Organism: Leptotrichia goodfellowii DSM 19756
25 reactions and 14 genes.
Reactions are grouped by the subsystem they have in other AGORA2 strains.

1. adenosylcobyric acid synthase (glutamine-hydrolysing) (ADCYRS), EC 6.3.5.10
   Adenosyl cobyrinate diamide + 4 ATP + 4 L-glutamine + 4 H2O -> adenosyl-cobyric acid + 4 ADP + 4 L-glutamate + 4 H+ + 4 phosphate  (cytoplasm)
   Genes: LEPGO_RS0110725

2. adenosylcobinamide-phosphate synthase (ADCPS1), EC 6.3.1.10
   adenosyl-cobyric acid + 1-Aminopropan-2-ol + ATP -> Adenosyl cobinamide + ADP + H+ + phosphate  (cytoplasm)
   Genes: LEPGO_RS0110720

3. Adenosyl cobinamide kinase (ADOCBIK), EC 2.7.1.156
   Adenosyl cobinamide + ATP -> Adenosyl cobinamide phosphate + ADP + H+  (cytoplasm)
   Genes: LEPGO_RS0110735

4. Adenosyl cobinamide phosphate guanyltransferase (ACBIPGT), EC 2.7.1.156
   Adenosyl cobinamide phosphate + GTP + H+ -> Adenosine-GDP-cobinamide + Diphosphate  (cytoplasm)
   Genes: LEPGO_RS0110735

5. Adenosylcobalamin 5-phosphate synthase (ADOCBLS), EC 3.1.3.73
   Adenosine-GDP-cobinamide + N1-(alpha-D-ribosyl)-5,6-dimethylbenzimidazole -> Adenosylcobalamin + GMP + H+  (cytoplasm)
   Genes: LEPGO_RS0102585

6. Adenosyl cobinamide kinase (GTP) (ADOCBIK2), EC 2.7.1.156
   Adenosyl cobinamide + GTP -> Adenosyl cobinamide phosphate + GDP + H+  (cytoplasm)
   Genes: LEPGO_RS0110735

7. Cobinamide adenyltransferase (CBIAT), EC 2.5.1.17
   ATP + Cobinamide + H+ <-> Adenosyl cobinamide + triphosphate(5-)  (cytoplasm)

8. adenosylcobinamide-phosphate synthase (ADCPS2), EC 6.3.1.10
   adenosyl-cobyric acid + D-1-Aminopropan-2-ol O-phosphate + ATP -> Adenosyl cobinamide phosphate + ADP + H+ + phosphate  (cytoplasm)
   Genes: LEPGO_RS0110720

9. precorrin-6Y C5,15-methyltransferase (decarboxylating) (CPC6MT), EC 2.1.1.132
   2 S-Adenosyl-L-methionine + cobalt-dihydro-precorrin 6 -> 2 S-Adenosyl-L-homocysteine + CO2 + cobalt-precorrin 8 + H+  (cytoplasm)
   Genes: LEPGO_RS0110775

10. S adenosyl L methionine precorrin 1 C methyltransferase (P1CM)
   S-Adenosyl-L-methionine + Precorrin 1 <-> S-Adenosyl-L-homocysteine + dihydrosirohydrochlorin  (cytoplasm)
   Genes: LEPGO_RS0110685

11. S adenosyl L methionine uroporphyrinogen III C methyltransferase (UPP3MT3)
   S-Adenosyl-L-methionine + Uroporphyrinogen III <-> S-Adenosyl-L-homocysteine + H+ + Precorrin 1  (cytoplasm)
   Genes: LEPGO_RS0110685

12. precorrin-2 C20-methyltransferase (PC20M), EC 2.1.1.130
   S-Adenosyl-L-methionine + dihydrosirohydrochlorin -> S-Adenosyl-L-homocysteine + H+ + Precorrin 3 A  (cytoplasm)
   Genes: LEPGO_RS0110770

13. precorrin-8X methylmutase (CPC8MM), EC 5.4.1.2
   cobalt-precorrin 8 <-> Cobyrinate  (cytoplasm)
   Genes: LEPGO_RS0110805

14. Oxygen Independent coproporphyrinogen-III oxidase (CPPPGO2), EC 1.3.99.22
   2 S-Adenosyl-L-methionine + Coproporphyrinogen III -> 2 CO2 + 2 5-Deoxyadenosine + 2 L-methionine + Protoporphyrinogen IX  (cytoplasm)

15. precorrin-3B C17-methyltransferase (PC17M), EC 2.1.1.131
   S-Adenosyl-L-methionine + Precorrin 3B -> S-Adenosyl-L-homocysteine + 3 H+ + Precorrin 4  (cytoplasm)
   Genes: LEPGO_RS0110755

16. precorrin-4 C11-methyltransferase (PC11M), EC 2.1.1.133
   S-Adenosyl-L-methionine + Precorrin 4 -> S-Adenosyl-L-homocysteine + H+ + Precorrin 5  (cytoplasm)
   Genes: LEPGO_RS0110765

17. precorrin-6Y C5,15-methyltransferase (decarboxylating) (PC6YM), EC 2.1.1.132
   2 S-Adenosyl-L-methionine + Precorrin 6B -> 2 S-Adenosyl-L-homocysteine + CO2 + 2 H+ + Precorrin 8  (cytoplasm)
   Genes: LEPGO_RS0110775

18. precorrin-8X methylmutase (PC8XM), EC 5.4.1.2
   H+ + Precorrin 8 -> Hydrogenobyrinate  (cytoplasm)
   Genes: LEPGO_RS0110805

19. alpha-ribazole 5-phosphate phosphatase (RZ5PP), EC 3.1.3.-
   N1-(5-Phospho-alpha-D-ribosyl)-5,6-dimethylbenzimidazole + H2O -> phosphate + N1-(alpha-D-ribosyl)-5,6-dimethylbenzimidazole  (cytoplasm)
   Genes: LEPGO_RS0102590

20. sirohydrochlorin cobaltochelatase, irreversible (SHCHCC2), EC 4.99.1.3
   Co2+ + sirohydrochlorin -> cobalt-precorrin 2 + H+  (cytoplasm)
   Genes: LEPGO_RS0110835

21. precorrin-2 C20-methyltransferase (CPC2MT), EC 2.1.1.130
   S-Adenosyl-L-methionine + cobalt-precorrin 2 -> S-Adenosyl-L-homocysteine + cobalt-precorrin 3 + H+  (cytoplasm)
   Genes: LEPGO_RS0110770

22. precorrin-3B C17-methyltransferase (CPC3MT), EC 2.1.1.131
   S-Adenosyl-L-methionine + cobalt-precorrin 3 -> S-Adenosyl-L-homocysteine + cobalt-precorrin 4  (cytoplasm)
   Genes: LEPGO_RS0110755

23. precorrin-4 C11-methyltransferase (CPC4MT), EC 2.1.1.133
   S-Adenosyl-L-methionine + cobalt-precorrin 4 -> S-Adenosyl-L-homocysteine + cobalt-precorrin 5 + H+  (cytoplasm)
   Genes: LEPGO_RS0110765

24. sirohydrochlorin ferrochelatase (SHCHF), EC 2.1.1.107, 1.3.1.76, 4.99.1.4
   Fe2+ + sirohydrochlorin -> 3 H+ + Siroheme  (cytoplasm)
   Genes: LEPGO_RS0102600 or LEPGO_RS0110835

25. threonine-phosphate decarboxylase (THRPD), EC 4.1.1.81
   H+ + L-Threonine O-3-phosphate -> D-1-Aminopropan-2-ol O-phosphate + CO2  (cytoplasm)
   Genes: LEPGO_RS0110715

Genes: LEPGO_RS0110735, LEPGO_RS0110720, LEPGO_RS0110725, LEPGO_RS0102585, LEPGO_RS0110770, LEPGO_RS0110755, LEPGO_RS0110765, LEPGO_RS0110775, LEPGO_RS0110805, LEPGO_RS0110685, LEPGO_RS0102590, LEPGO_RS0110835, LEPGO_RS0102600, LEPGO_RS0110715